Lipopolysaccharide biosynthesis in Brachyspira murdochii DSM 12563
Subsystem of KBase model GCF_000092845.1, a genome-scale metabolic model of Brachyspira murdochii DSM 12563. It holds 18 reactions and 11 genes.
The model file names no subsystems; reactions are grouped by the subsystem or pathway that their identifiers have in BiGG, VMH, KEGG or MetaCyc, so a group may be only a fragment of its pathway.

1. phosphoenolpyruvate:D-arabinose-5-phosphate C-(1-carboxyvinyl)transferase (phosphate-hydrolysing, 2-carboxy-2-oxoethyl-forming), EC 2.5.1.55, 4.1.2.16
   H2O + Phosphoenolpyruvate + D-Arabinose5-phosphate -> Phosphate + 3-Deoxy-D-manno-octulosonate8-phosphate  (cytosol)
   Genes: BMUR_RS01280

2. 3-Deoxy-D-manno-octulosonate-8-phosphate 8-phosphohydrolase, EC 3.1.3.45
   H2O + 3-Deoxy-D-manno-octulosonate8-phosphate -> Phosphate + KDO  (cytosol)
   Genes: BMUR_RS03755

3. CTP:3-deoxy-D-manno-octulosonate cytidylyltransferase, EC 2.7.7.38
   CTP + KDO -> PPi + H+ + CMP-KDO  (cytosol)
   Genes: BMUR_RS06905

4. CMP-3-deoxy-D-manno-oct-2-ulosonate:(KDO)-lipid IVA 3-deoxy-D-manno-oct-2-ulosonate transferase, EC 2.4.99.13
   CMP-KDO + KDO-lipid IV(A) <-> CMP + H+ + kdo2-lipid iva  (cytosol)
   Genes: BMUR_RS03420

5. Endotoxin Synthesis (lauroyl transferase), EC 2.3.1.-, 2.3.1.241
   kdo2-lipid iva + Dodecanoyl-ACP -> Lauroyl-KDO2-lipid IV(A) + ACP  (cytosol)
   Genes: BMUR_RS05660

6. Endotoxin Synthesis (myristoyl transferase), EC 2.3.1.-
   Lauroyl-KDO2-lipid IV(A) + Myristoyl-ACP -> kdo2-lipid a + ACP  (cytosol)

7. CMP-3-deoxy-D-manno-oct-2-ulosonate:lipid IVA 3-deoxy-D-manno-oct-2-ulosonate transferase, EC 2.4.99.12
   CMP-KDO + Lipid IV(A) <-> CMP + H+ + KDO-lipid IV(A)  (cytosol)
   Genes: BMUR_RS03420

8. (R)-3-Hydroxytetradecanoly-[acyl-carrier-protein]:UDP-N-acetyl-glucosamine 3-O-(3-hydroxytetradecanoyl)transferase, EC 2.3.1.129
   UDP-N-acetylglucosamine + H+ + HMA -> UDP-3-O-(beta-hydroxymyristoyl)-N-acetylglucosamine + ACP  (cytosol)
   Genes: BMUR_RS05585

9. UDP-3-O-[(3R)-3-hydroxymyristoyl]-N-acetylglucosamine amidohydrolase, EC 3.5.1.108
   H2O + UDP-3-O-(beta-hydroxymyristoyl)-N-acetylglucosamine <-> Acetate + UDP-3-O-(beta-hydroxymyristoyl)-D-glucosamine  (cytosol)
   Genes: BMUR_RS04705

10. (3R)-3-hydroxymyristoyl-[acyl-carrier protein]:UDP-3-O-[(3R)-3-hydroxymyristoyl]-alpha-D-glucosamine N-acetyltransferase, EC 2.3.1.191
   UDP-3-O-(beta-hydroxymyristoyl)-D-glucosamine + HMA -> UDP-2,3-bis(3-hydroxytetradecanoyl)glucosamine + ACP  (cytosol)
   Genes: BMUR_RS09075

11. UDP-2,3-bis(3-hydroxytetradecanoyl)glucosamine:2,3-bis-(3-hydroxytetradecanoyl)-alpha-D-glucosaminyl-1-phosphate 2,3-bis(3-hydroxytetradecanoyl)-glucosaminyltransferase, EC 2.4.1.182
   UDP-2,3-bis(3-hydroxytetradecanoyl)glucosamine + Lipid X <-> UDP + Lipid A disaccharide  (cytosol)
   Genes: BMUR_RS05580

12. ATP:2,3,2',3'-tetrakis(3-hydroxytetradecanoyl)-D-glucosaminyl-beta-D-1,6-glucosaminyl-alpha-phosphate 4-O'-phosphotransferase, EC 2.7.1.130
   ATP + Lipid A disaccharide -> ADP + H+ + Lipid IV(A)  (cytosol)

13. UDP-2,3-bis[(3R)-3-hydroxymyristoyl]-alpha-D-glucosamine 2,3-bis[(3R)-3-hydroxymyristoyl]-beta-D-glucosaminyl 1-phosphate phosphohydrolase, EC 3.6.1.54
   H2O + UDP-2,3-bis(3-hydroxytetradecanoyl)glucosamine -> 2 H+ + UMP + Lipid X  (cytosol)

14. D-glycero-beta-D-manno-heptose-7-phosphate aldose-ketose-isomerase, EC 5.3.1.28
   Sedoheptulose7-phosphate -> D-Glycero-D-manno-heptose7-phosphate  (cytosol)

15. ATP:D-glycero-beta-D-manno-heptose 7-phosphate 1-phosphotransferase, EC 2.7.1.167
   ATP + D-Glycero-D-manno-heptose7-phosphate -> ADP + H+ + D-Glycero-D-manno-heptose1-7-bisphosphate  (cytosol)

16. D-glycero-beta-D-manno-heptose 1,7-bisphosphate 7-phosphohydrolase, EC 3.1.3.82
   H2O + D-Glycero-D-manno-heptose1-7-bisphosphate -> Phosphate + D-Glycero-D-manno-heptose1-phosphate  (cytosol)
   Genes: BMUR_RS03805

17. ATP:D-glycero-beta-D-manno-heptose 1-phosphate adenylyltransferase, EC 2.7.7.70
   ATP + D-Glycero-D-manno-heptose1-phosphate -> PPi + ADP-D-glycero-D-manno-heptose  (cytosol)

18. ADP-D-glycero-D-manno-heptose 6-epimerase, EC 5.1.3.20
   ADP-D-glycero-D-manno-heptose <-> ADP-L-glycero-D-manno-heptose  (cytosol)
   Genes: BMUR_RS12715

Genes: BMUR_RS01280, BMUR_RS03755, BMUR_RS03805, BMUR_RS05580, BMUR_RS09075, BMUR_RS04705, BMUR_RS06905, BMUR_RS05660, BMUR_RS03420, BMUR_RS05585, BMUR_RS12715